364410.3 (emmamglass/ProbioticsAndWomensHealth): Pantothenate and CoA biosynthesis
Organism: Granulibacter bethesdensis
14 reactions and 15 genes.
The model file names no subsystems; reactions are grouped by the subsystem or pathway that their identifiers have in BiGG, VMH, KEGG or MetaCyc, so a group may be only a fragment of its pathway.
Gene identifiers with a prefix, such as gbe:GbCGDNIH1_1287, appear to be sequence matches in KEGG and can belong to other species.

reaction | equation | compartment | EC | gene rule | PMID
rxn02128_c: ATP:pantothenate 4'-phosphotransferase | Pantetheine + ATP ⇌ Phosphopantetheine + ADP + H+ | cytosol | 2.7.1.33, 2.7.1.34 | gbe:GbCGDNIH1_1287 | -
rxn32643_c: Pantetheine-Phosphate Adenylyltransferase | Phosphopantetheine + ATP → PPi + Dephospho-CoA | cytosol | 2.7.7.3 | gbs:GbCGDNIH4_1218 | -
rxn02176_c: Dephospho-CoA nucleotidohydrolase | H2O + Dephospho-CoA ⇌ AMP + 2 H+ + Phosphopantetheine | cytosol | 3.6.1.9 | gbe:GbCGDNIH1_1126 | -
rxn33067_c: Dephospho-Coa Kinase | ATP + Dephospho-CoA → ADP + CoA + H+ | cytosol | 2.7.1.24 | amo:Anamo_1411 or gbh:GbCGDNIH2_2143 or ntt:TAO_1727 | -
rxn12510_c: ATP:pantothenate 4'-phosphotransferase | PAN + ATP ⇌ ADP + H+ + 4-phosphopantothenate | cytosol | 2.7.1.33 | gbe:GbCGDNIH1_1287 | -
rxn09177_c: (R)-4'-Phosphopantothenate:L-Cysteine Ligase | 4-phosphopantothenate + CTP + L-Cysteine → PPi + CMP + 2 H+ + (R)-4'-Phosphopantothenoyl-L-cysteine | cytosol | 6.3.2.5 | gbs:GbCGDNIH4_0157 | -
rxn02341_c: N-[(R)-4'-Phosphopantothenoyl]-L-cysteine carboxy-lyase | (R)-4'-Phosphopantothenoyl-L-cysteine + H+ → CO2 + Phosphopantetheine | cytosol | 4.1.1.36 | gbs:GbCGDNIH4_0157 | -
rxn03047_c: ATP:pantothenate 4'-phosphotransferase | N-Pantothenoylcysteine + ATP ⇌ ADP + H+ + (R)-4'-Phosphopantothenoyl-L-cysteine | cytosol | 2.7.1.33 | gbe:GbCGDNIH1_1287 | -
rxn33164_c: Acetolactate Synthase | 2 Pyruvate + H+ → ALCTT + CO2 | cytosol | 2.2.1.6 | gbe:GbCGDNIH1_1480 or gbs:GbCGDNIH4_1481 | -
rxn33637_c: 2,3-Dihydroxy-3-Methylbutanoate:Nadp+ Oxidoreductase (Isomerizing) | NADPH + H+ + ALCTT ⇌ NADP + 2,3-Dihydroxy-isovalerate | cytosol | 1.1.1.86 | gbe:GbCGDNIH1_1478 | -
rxn32553_c: 2,3-Dihydroxy-3-methylbutanoate hydro-lyase | 2,3-Dihydroxy-isovalerate → H2O + 3-Methyl-2-oxobutanoate | cytosol | 4.2.1.9 | gbe:GbCGDNIH1_1938 | -
rxn30578_c: 3-CH3-2-OXOBUTANOATE-OH-CH3-XFER-RXN | 3-Methyl-2-oxobutanoate + 5-10-Methylenetetrahydrofolate + H2O ⇌ 2-Dehydropantoate + Tetrahydrofolate | cytosol | 2.1.2.11 | gbs:GbCGDNIH4_1251 | -
rxn37906_c: (R)-Pantoate:NADP+ 2-oxidoreductase | Pantoate + NADP ⇌ NADPH + H+ + 2-Dehydropantoate | cytosol | 1.1.1.169 | gbh:GbCGDNIH2_0789 | -
rxn06023_c: CoA:apo-[acyl-carrier-protein] pantetheinephosphotransferase | apo-ACP + CoA ⇌ Adenosine 3-5-bisphosphate + ACP | cytosol | 2.7.8.-, 2.7.8.7 | gbs:GbCGDNIH4_0990 or gbs:GbCGDNIH4_0066 | -

Genes: gbs:GbCGDNIH4_1218, gbs:GbCGDNIH4_1251, gbs:GbCGDNIH4_0157, gbe:GbCGDNIH1_1287, gbe:GbCGDNIH1_1480, gbs:GbCGDNIH4_1481, gbe:GbCGDNIH1_1126, amo:Anamo_1411, gbh:GbCGDNIH2_2143, ntt:TAO_1727, gbe:GbCGDNIH1_1938, gbs:GbCGDNIH4_0990, gbs:GbCGDNIH4_0066, gbh:GbCGDNIH2_0789, gbe:GbCGDNIH1_1478